AGORA2 Escherichia coli FRIK920: Vitamin B12 metabolism
Organism: Escherichia coli FRIK920
21 reactions and 16 genes.

1. adenosylcobinamide amidohydrolase (ADCOBASr), EC 3.5.1.90
   adenosyl-cobyric acid + 1-Aminopropan-2-ol ⇌ Adenosyl cobinamide + Water  (cytosol)
   Genes: WP_001449822.1

2. Adenosyl cobinamide kinase (ADOCBIK), EC 2.7.1.156
   Adenosyl cobinamide + ATP → Adenosyl cobinamide phosphate + ADP + proton  (cytosol)
   Genes: ECFRIK920_RS14850 or (WP_000951872.1 or ECFRIK920_RS01800)

3. Adenosyl cobinamide phosphate guanyltransferase (ACBIPGT), EC 2.7.1.156
   Adenosyl cobinamide phosphate + GTP + proton → Adenosine-GDP-cobinamide + Diphosphate  (cytosol)
   Genes: 1005483.3.2963_35.peg

4. Adenosylcobalamin 5-phosphate synthase (ADOCBLS), EC 3.1.3.73
   Adenosine-GDP-cobinamide + N1-(alpha-D-ribosyl)-5,6-dimethylbenzimidazole → Adenosylcobalamin + GMP + proton  (cytosol)
   Genes: 1005483.3.2962_37.peg

5. cob(I)alamin adenosyltransferase (CBLAT), EC 2.5.1.17
   ATP + Cob(I)alamin + proton ⇌ Adenosylcobalamin + triphosphate(5-)  (cytosol)

6. Cobinamide adenyltransferase (CBIAT), EC 2.5.1.17
   ATP + Cobinamide + proton ⇌ Adenosyl cobinamide + triphosphate(5-)  (cytosol)
   Genes: ECFRIK920_RS05445 or ECFRIK920_RS11045

7. Adenosyl cobinamide kinase (GTP) (ADOCBIK2), EC 2.7.1.156
   Adenosyl cobinamide + GTP → Adenosyl cobinamide phosphate + GDP + proton  (cytosol)
   Genes: ECFRIK920_RS14850 or (ECFRIK920_RS01800 or WP_000951872.1)

8. adenosylcobinamide-phosphate synthase (ADCPS1), EC 6.3.1.10
   adenosyl-cobyric acid + 1-Aminopropan-2-ol + ATP → Adenosyl cobinamide + ADP + proton + hydrogenphosphate  (cytosol)
   Genes: 1005483.3.1851.peg

9. adenosylcobinamide-phosphate synthase (ADCPS2), EC 6.3.1.10
   adenosyl-cobyric acid + D-1-Aminopropan-2-ol O-phosphate + ATP → Adenosyl cobinamide phosphate + ADP + proton + hydrogenphosphate  (cytosol)
   Genes: 1005483.3.1851.peg

10. precorrin-4 C11-methyltransferase (CPC4MT), EC 2.1.1.133
   S-Adenosyl-L-methionine + cobalt-precorrin 4 → S-Adenosyl-L-homocysteine + cobalt-precorrin 5 + proton  (cytosol)

11. S adenosyl L methionine precorrin 1 C methyltransferase (P1CM)
   S-Adenosyl-L-methionine + Precorrin 1 ⇌ S-Adenosyl-L-homocysteine + dihydrosirohydrochlorin  (cytosol)
   Genes: ECFRIK920_RS23860

12. S adenosyl L methionine uroporphyrinogen III C methyltransferase (UPP3MT3)
   S-Adenosyl-L-methionine + Uroporphyrinogen III ⇌ S-Adenosyl-L-homocysteine + proton + Precorrin 1  (cytosol)
   Genes: ECFRIK920_RS23860

13. sirohydrochlorin dehydrogenase (NAD) (SHCHD2), EC 1.3.1.76, 2.1.1.107
   dihydrosirohydrochlorin + Nicotinamide adenine dinucleotide → proton + Nicotinamide adenine dinucleotide - reduced + sirohydrochlorin  (cytosol)
   Genes: 1005483.3.4761_1.peg or 1005483.3.4761_1.peg

14. sirohydrochlorin ferrochelatase (SHCHF), EC 2.1.1.107, 1.3.1.76, 4.99.1.4
   Fe2+ + sirohydrochlorin → 3 proton + Siroheme  (cytosol)
   Genes: ECFRIK920_RS23860

15. precorrin-5 C1-methyltransferase (CPC5MT), EC 2.1.1.-
   S-Adenosyl-L-methionine + cobalt-precorrin 5 + Water → Acetaldehyde + S-Adenosyl-L-homocysteine + cobalt-precorrin 6 + proton  (cytosol)

16. Oxygen Independent coproporphyrinogen-III oxidase (CPPPGO2), EC 1.3.99.22
   2 S-Adenosyl-L-methionine + Coproporphyrinogen III → 2 Carbon dioxide + 2 5-Deoxyadenosine + 2 L-methionine + Protoporphyrinogen IX  (cytosol)
   Genes: ECFRIK920_RS26100

17. protoporphyrinogen oxidase (anaerobic) (PPPGO3), EC 1.3.3.4
   3 Fumarate + Protoporphyrinogen IX → Protoporphyrin + 3 Succinate  (cytosol)
   Genes: ECFRIK920_RS26025

18. cob(II)yrinic acid a,c-diamide reductase (CYRDAR), EC 1.16.8.1
   2 Cob(II)yrinate a,c diamide + Nicotinamide adenine dinucleotide - reduced → 2 Cob(I)yrinate a,c diamide + proton + Nicotinamide adenine dinucleotide  (cytosol)

19. cob(I)yrinic acid a,c-diamide adenosyltransferase (CYRDAAT), EC 2.5.1.17
   ATP + Cob(I)yrinate a,c diamide + proton → Adenosyl cobyrinate diamide + triphosphate(5-)  (cytosol)
   Genes: 1005483.3.1095_29.peg or 1005483.3.2219_31.peg

20. L threonine kinase (LTHRK), EC 2.7.1.177
   ATP + L-threonine → ADP + proton + L-Threonine O-3-phosphate  (cytosol)

21. alpha-ribazole 5-phosphate phosphatase (RZ5PP), EC 3.1.3.-
   N1-(5-Phospho-alpha-D-ribosyl)-5,6-dimethylbenzimidazole + Water → hydrogenphosphate + N1-(alpha-D-ribosyl)-5,6-dimethylbenzimidazole  (cytosol)
   Genes: ECFRIK920_RS05005